Biosynthesis of cofactors - Arcobacter ellisii
KEGG pathway aell01240
Organism: Arcobacter ellisii (Prokaryotes > Bacteria > Campylobacterota > Arcobacter)
Genes are placed on KEGG's reference pathway by orthology. The organism may not use every step.
Class: Pathway map

## Heme biosynthesis, plants and bacteria, glutamate => heme (module M00121, complete in this genome)
Step 1: L-Glutamate => L-Glutamyl-tRNA(Glu). tRNA(Glu) + L-Glutamate + ATP <=> L-Glutamyl-tRNA(Glu) + Diphosphate + AMP (R05578, EC 6.1.1.17). Catalysed by glutamyl-tRNA synthetase: gltX2 (AELL_0114), gltX1 (AELL_1482).
Step 2: L-Glutamyl-tRNA(Glu) => (S)-4-Amino-5-oxopentanoate. L-Glutamyl-tRNA(Glu) + NADPH + H+ <=> (S)-4-Amino-5-oxopentanoate + tRNA(Glu) + NADP+ (R04109, EC 1.2.1.70). Catalysed by glutamyl-tRNA reductase: hemA (AELL_0525).
Step 3: (S)-4-Amino-5-oxopentanoate => 5-Aminolevulinate. 5-Aminolevulinate <=> (S)-4-Amino-5-oxopentanoate (R02272, EC 5.4.3.8). Catalysed by glutamate-1-semialdehyde 2,1-aminomutase: hemL (AELL_1739).
Step 4: 5-Aminolevulinate => Porphobilinogen. 2 5-Aminolevulinate <=> Porphobilinogen + 2 H2O (R00036, EC 4.2.1.24). Catalysed by porphobilinogen synthase: hemB (AELL_1529).
Step 5: Porphobilinogen => Hydroxymethylbilane. 4 Porphobilinogen + H2O <=> Hydroxymethylbilane + 4 Ammonia (R00084, EC 2.5.1.61). Catalysed by hydroxymethylbilane synthase: hemC (AELL_0430).
Step 6: Hydroxymethylbilane => Uroporphyrinogen III. Hydroxymethylbilane <=> Uroporphyrinogen III + H2O (R03165, EC 4.2.1.75). Catalysed by uroporphyrinogen-III synthase: hemD (AELL_1423).
Step 7: Uroporphyrinogen III => Coproporphyrinogen III. Uroporphyrinogen III <=> Coproporphyrinogen III + 4 CO2 (R03197, EC 4.1.1.37). Catalysed by uroporphyrinogen decarboxylase: hemE (AELL_2187).
Step 8: Coproporphyrinogen III => Protoporphyrinogen IX. Coproporphyrinogen III + Oxygen <=> Protoporphyrinogen IX + 2 CO2 + 2 H2O (R03220, EC 1.3.3.3). Catalysed by coproporphyrinogen III oxidase: hemF (AELL_1152). Alternatively: Coproporphyrinogen III + 2 S-Adenosyl-L-methionine <=> Protoporphyrinogen IX + 2 CO2 + 2 L-Methionine + 2 5'-Deoxyadenosine (R06895, EC 1.3.98.3). Catalysed by oxygen-independent coproporphyrinogen III oxidase: hemN2 (AELL_1536).
Step 9: Protoporphyrinogen IX => Protoporphyrin. Protoporphyrinogen IX + 3 Acceptor <=> Protoporphyrin + 3 Reduced acceptor (R12605, EC 1.3.99.-). Catalysed by protoporphyrinogen IX oxidase: AELL_0104.
Step 10: Protoporphyrin => Heme. Protoporphyrin + Fe2+ <=> Heme + 2 H+ (R00310, EC 4.98.1.1). Catalysed by protoporphyrin/coproporphyrin ferrochelatase: hemH1 (AELL_0691), hemH2 (AELL_1685).

## Pyrimidine ribonucleotide biosynthesis, UMP => UDP/UTP,CDP/CTP (module M00052, complete in this genome)
Step 1: UMP <=> UDP. ATP + UMP <=> ADP + UDP (R00158, EC 2.7.4.22). Catalysed by uridylate kinase: pyrH (AELL_0828).
Step 2: UDP <=> UTP. ATP + UDP <=> ADP + UTP (R00156, EC 2.7.4.6). Catalysed by nucleoside-diphosphate kinase: ndk (AELL_0421).
Step 3: UTP => CTP. ATP + UTP + Ammonia <=> ADP + Orthophosphate + CTP (R00571, EC 6.3.4.2). Catalysed by CTP synthase: pyrG (AELL_2750). Alternatively: ATP + UTP + L-Glutamine + H2O <=> ADP + Orthophosphate + CTP + L-Glutamate (R00573, EC 6.3.4.2). Catalysed by CTP synthase: pyrG.
Step 4: CTP <=> CDP. ATP + CDP <=> ADP + CTP (R00570, EC 2.7.4.6). Catalysed by nucleoside-diphosphate kinase: ndk.

## NAD biosynthesis, aspartate => quinolinate => NAD (module M00115, complete in this genome)
Step 1: L-Aspartate => Iminoaspartate. L-Aspartate + Oxygen <=> Iminoaspartate + Hydrogen peroxide (R00481, EC 1.4.3.16). Catalysed by L-aspartate oxidase: nadB (AELL_1059).
Step 2: Iminoaspartate => Quinolinate. Quinolinate + 2 H2O + Orthophosphate <=> Iminoaspartate + Glycerone phosphate (R04292, EC 2.5.1.72). Catalysed by quinolinate synthase: nadA (AELL_2557).
Step 3: Quinolinate => Nicotinate D-ribonucleotide. Nicotinate D-ribonucleotide + Diphosphate + CO2 <=> Quinolinate + 5-Phospho-alpha-D-ribose 1-diphosphate (R03348, EC 2.4.2.19). Catalysed by nicotinate-nucleotide pyrophosphorylase (carboxylating): nadC (AELL_2556).
Step 4: Nicotinate D-ribonucleotide => Deamino-NAD+. ATP + Nicotinate D-ribonucleotide <=> Diphosphate + Deamino-NAD+ (R03005, EC 2.7.7.18). Catalysed by nicotinate-nucleotide adenylyltransferase: nadD (AELL_2600).
Step 5: Deamino-NAD+ => NAD+. ATP + Deamino-NAD+ + Ammonia <=> AMP + Diphosphate + NAD+ (R00189, EC 6.3.1.5). Catalysed by NAD+ synthase: nadE (AELL_1540).

## Coenzyme A biosynthesis, pantothenate => CoA (module M00120, complete in this genome)
Step 1: Pantothenate => D-4'-Phosphopantothenate. ATP + Pantothenate <=> ADP + D-4'-Phosphopantothenate (R03018, EC 2.7.1.33). Catalysed by type III pantothenate kinase: coaX (AELL_0471).
Step 2: D-4'-Phosphopantothenate => (R)-4'-Phosphopantothenoyl-L-cysteine. CTP + D-4'-Phosphopantothenate + L-Cysteine <=> CMP + Diphosphate + (R)-4'-Phosphopantothenoyl-L-cysteine (R04231, EC 6.3.2.5). Catalysed by phosphopantothenoylcysteine decarboxylase / phosphopantothenate---cysteine ligase: dfp (AELL_2666).
Step 3: (R)-4'-Phosphopantothenoyl-L-cysteine => Pantetheine 4'-phosphate. (R)-4'-Phosphopantothenoyl-L-cysteine <=> Pantetheine 4'-phosphate + CO2 (R03269, EC 4.1.1.36). Catalysed by phosphopantothenoylcysteine decarboxylase / phosphopantothenate---cysteine ligase: dfp.
Step 4: Pantetheine 4'-phosphate => Dephospho-CoA. ATP + Pantetheine 4'-phosphate <=> Diphosphate + Dephospho-CoA (R03035, EC 2.7.7.3). Catalysed by pantetheine-phosphate adenylyltransferase: coaD (AELL_1111).
Step 5: Dephospho-CoA => CoA. ATP + Dephospho-CoA <=> ADP + CoA (R00130, EC 2.7.1.24). Catalysed by dephospho-CoA kinase: coaE (AELL_0154).

## Biotin biosynthesis, pimeloyl-ACP/CoA => biotin (module M00123, complete in this genome)
Step 1: Pimeloyl-[acyl-carrier protein] => 8-Amino-7-oxononanoate. Pimeloyl-[acyl-carrier protein] + L-Alanine <=> 8-Amino-7-oxononanoate + Acyl-carrier protein + CO2 (R10124, EC 2.3.1.47). Catalysed by 8-amino-7-oxononanoate synthase: bioF (AELL_0401).
Step 2: New starting compound: Pimeloyl-CoA => 8-Amino-7-oxononanoate. Pimeloyl-CoA + L-Alanine <=> 8-Amino-7-oxononanoate + CoA + CO2 (R03210, EC 2.3.1.47). Catalysed by 8-amino-7-oxononanoate synthase: bioF.
Step 3: 8-Amino-7-oxononanoate => 7,8-Diaminononanoate. S-Adenosyl-L-methionine + 8-Amino-7-oxononanoate <=> S-Adenosyl-4-methylthio-2-oxobutanoate + 7,8-Diaminononanoate (R03231, EC 2.6.1.62). Catalysed by adenosylmethionine---8-amino-7-oxononanoate aminotransferase: bioA (AELL_2025).
Step 4: 7,8-Diaminononanoate => Dethiobiotin. ATP + 7,8-Diaminononanoate + CO2 <=> ADP + Orthophosphate + Dethiobiotin (R03182, EC 6.3.3.3). Catalysed by dethiobiotin synthetase: bioD (AELL_2335).
Step 5: Dethiobiotin => Biotin. Dethiobiotin + Sulfur donor + 2 S-Adenosyl-L-methionine + 2 e- + 2 H+ <=> Biotin + 2 L-Methionine + 2 5'-Deoxyadenosine (R01078, EC 2.8.1.6). Catalysed by biotin synthase: bioB (AELL_2693).

## Molybdenum cofactor biosynthesis, GTP => molybdenum cofactor (module M00880, complete in this genome)
Step 1: GTP => (8S)-3',8-Cyclo-7,8-dihydroguanosine 5'-triphosphate. GTP + S-Adenosyl-L-methionine + Reduced acceptor <=> (8S)-3',8-Cyclo-7,8-dihydroguanosine 5'-triphosphate + 5'-Deoxyadenosine + L-Methionine + Acceptor (R09394, EC 4.1.99.22). Catalysed by GTP 3',8-cyclase: moaA (AELL_0498).
Step 2: (8S)-3',8-Cyclo-7,8-dihydroguanosine 5'-triphosphate => Precursor Z. (8S)-3',8-Cyclo-7,8-dihydroguanosine 5'-triphosphate + H2O <=> Precursor Z + Diphosphate (R11372, EC 4.6.1.17). Catalysed by cyclic pyranopterin monophosphate synthase: moaC (AELL_2761).
Step 3: Precursor Z => Molybdopterin. Precursor Z + 2 Thiocarboxy-[sulfur-carrier protein] <=> Molybdopterin + 2 Sulfur-carrier protein (R09395, EC 2.8.1.12). Catalysed by molybdopterin synthase catalytic subunit: moaE (AELL_2479).
Step 4: Molybdopterin => Adenylated molybdopterin. ATP + Molybdopterin <=> Diphosphate + Adenylated molybdopterin (R09726, EC 2.7.7.75). Catalysed by molybdopterin adenylyltransferase: mogA (AELL_1678).
Step 5: Adenylated molybdopterin => Molybdoenzyme molybdenum cofactor. Adenylated molybdopterin + Molybdate <=> Molybdoenzyme molybdenum cofactor + AMP + H2O (R09735, EC 2.10.1.1). Catalysed by molybdopterin molybdotransferase: moeA1 (AELL_1396), moeA2 (AELL_1873), moeA3 (AELL_2530).

## Menaquinone biosynthesis, modified futalosine pathway (module M00931, complete in this genome)
Step 1: Chorismate => 3-[(1-Carboxyvinyl)oxy]benzoate. Chorismate <=> 3-[(1-Carboxyvinyl)oxy]benzoate + H2O (R10666, EC 4.2.1.151). Catalysed by chorismate dehydratase: mqnA2 (AELL_2481).
Step 2: 3-[(1-Carboxyvinyl)oxy]benzoate => 6-Amino-6-deoxyfutalosine. S-Adenosyl-L-methionine + 3-[(1-Carboxyvinyl)oxy]benzoate + H2O <=> 6-Amino-6-deoxyfutalosine + L-Methionine + HCO3- (R10667, EC 2.5.1.120). Catalysed by aminodeoxyfutalosine synthase: AELL_0398.
Step 3: 6-Amino-6-deoxyfutalosine => Dehypoxanthine futalosine. 6-Amino-6-deoxyfutalosine + H2O <=> Dehypoxanthine futalosine + Adenine (R10668, EC 3.2.2.30). Catalysed by adenosylhomocysteine/aminodeoxyfutalosine nucleosidase: pfs (AELL_1969).
Step 4: Dehypoxanthine futalosine => Cyclic dehypoxanthine futalosine. Dehypoxanthine futalosine + S-Adenosyl-L-methionine <=> Cyclic dehypoxanthine futalosine + 5'-Deoxyadenosine + L-Methionine (R08588, EC 1.21.98.1). Catalysed by cyclic dehypoxanthinyl futalosine synthase: mqnC (AELL_1480).
Step 5: Cyclic dehypoxanthine futalosine => 1,4-Dihydroxy-6-naphthoate. Cyclic dehypoxanthine futalosine <=> 1,4-Dihydroxy-6-naphthoate + Glycerone (R08589, EC 4.1.99.29). Catalysed by 5,8-dihydroxy-2-naphthoate synthase: mqnD (AELL_2697).

## Adenine ribonucleotide biosynthesis, IMP => ADP,ATP (module M00049, complete in this genome)
Step 1: IMP => N6-(1,2-Dicarboxyethyl)-AMP. GTP + IMP + L-Aspartate <=> GDP + Orthophosphate + N6-(1,2-Dicarboxyethyl)-AMP (R01135, EC 6.3.4.4). Catalysed by adenylosuccinate synthase: purA (AELL_0165).
Step 2: N6-(1,2-Dicarboxyethyl)-AMP => AMP. N6-(1,2-Dicarboxyethyl)-AMP <=> Fumarate + AMP (R01083, EC 4.3.2.2). Catalysed by adenylosuccinate lyase: purB (AELL_0062).
Step 3: AMP => ADP. ATP + AMP <=> 2 ADP (R00127, EC 2.7.4.3). Catalysed by adenylate kinase: adkII (AELL_0929), adk (AELL_0930).
Step 4: ADP => ATP. ATP + NDP <=> ADP + Nucleoside triphosphate (R00331, EC 2.7.4.6). Catalysed by nucleoside-diphosphate kinase: ndk.

## Pimeloyl-ACP biosynthesis, BioC-BioH pathway, malonyl-ACP => pimeloyl-ACP (module M00572, partly present)
Step 1: Malonyl-[acyl-carrier protein] => Malonyl-[acp] methyl ester. S-Adenosyl-L-methionine + Malonyl-[acyl-carrier protein] <=> S-Adenosyl-L-homocysteine + Malonyl-[acp] methyl ester (R09543, EC 2.1.1.197). Catalysed by malonyl-CoA O-methyltransferase: AELL_2770.
Step 2: Malonyl-[acp] methyl ester => 3-Ketoglutaryl-[acp] methyl ester. Malonyl-[acp] methyl ester + Malonyl-[acyl-carrier protein] <=> 3-Ketoglutaryl-[acp] methyl ester + CO2 + Acyl-carrier protein (R10115, EC 2.3.1.179). Catalysed by 3-oxoacyl-[acyl-carrier-protein] synthase II: fabF (AELL_2536).
Step 3: 3-Ketoglutaryl-[acp] methyl ester => 3-Hydroxyglutaryl-[acp] methyl ester. 3-Ketoglutaryl-[acp] methyl ester + NADPH + H+ <=> 3-Hydroxyglutaryl-[acp] methyl ester + NADP+ (R10116, EC 1.1.1.100). Catalysed by 3-oxoacyl-[acyl-carrier protein] reductase: AELL_2128, fabG (AELL_2534).
Step 4: 3-Hydroxyglutaryl-[acp] methyl ester => Enoylglutaryl-[acp] methyl ester. 3-Hydroxyglutaryl-[acp] methyl ester <=> Enoylglutaryl-[acp] methyl ester + H2O (R10117, EC 4.2.1.59). Catalysed by 3-hydroxyacyl-[acyl-carrier-protein] dehydratase: fabZ (AELL_2727).
Step 5: Enoylglutaryl-[acp] methyl ester => Glutaryl-[acp] methyl ester. Enoylglutaryl-[acp] methyl ester + NADPH + H+ <=> Glutaryl-[acp] methyl ester + NADP+ (R10118, EC 1.3.1.10). Catalysed by enoyl-[acyl-carrier protein] reductase I: fabI (AELL_2596).
Step 6: Glutaryl-[acp] methyl ester => 3-Ketopimeloyl-[acp] methyl ester. Glutaryl-[acp] methyl ester + Malonyl-[acyl-carrier protein] <=> 3-Ketopimeloyl-[acp] methyl ester + CO2 + Acyl-carrier protein (R10119, EC 2.3.1.179). Catalysed by 3-oxoacyl-[acyl-carrier-protein] synthase II: fabF.
Step 7: 3-Ketopimeloyl-[acp] methyl ester => 3-Hydroxypimeloyl-[acp] methyl ester. 3-Ketopimeloyl-[acp] methyl ester + NADPH + H+ <=> 3-Hydroxypimeloyl-[acp] methyl ester + NADP+ (R10120, EC 1.1.1.100). Catalysed by 3-oxoacyl-[acyl-carrier protein] reductase: AELL_2128, fabG.
Step 8: 3-Hydroxypimeloyl-[acp] methyl ester => Enoylpimeloyl-[acp] methyl ester. 3-Hydroxypimeloyl-[acp] methyl ester <=> Enoylpimeloyl-[acp] methyl ester + H2O (R10121, EC 4.2.1.59). Catalysed by 3-hydroxyacyl-[acyl-carrier-protein] dehydratase: fabZ.
Step 9: Enoylpimeloyl-[acp] methyl ester => Pimeloyl-[acyl-carrier protein] methyl ester. Enoylpimeloyl-[acp] methyl ester + NADPH + H+ <=> Pimeloyl-[acyl-carrier protein] methyl ester + NADP+ (R10122, EC 1.3.1.10). Catalysed by enoyl-[acyl-carrier protein] reductase I: fabI.
Step 10: Pimeloyl-[acyl-carrier protein] methyl ester => Pimeloyl-[acyl-carrier protein]. Reaction R09725. No gene is listed for this step.

## Riboflavin biosynthesis, plants and bacteria, GTP => riboflavin/FMN/FAD (module M00125, partly present)
Step 1: GTP => 2,5-Diamino-6-(5-phospho-D-ribosylamino)pyrimidin-4(3H)-one. GTP + 4 H2O <=> Formate + 2,5-Diamino-6-(5-phospho-D-ribosylamino)pyrimidin-4(3H)-one + 2 Orthophosphate (R00425, EC 3.5.4.25). Catalysed by GTP cyclohydrolase II: ribA1 (AELL_0181), ribA2 (AELL_1528); 3,4-dihydroxy 2-butanone 4-phosphate synthase / GTP cyclohydrolase II: ribAB (AELL_1498).
Step 2: 2,5-Diamino-6-(5-phospho-D-ribosylamino)pyrimidin-4(3H)-one => 5-Amino-6-(5'-phosphoribosylamino)uracil. 2,5-Diamino-6-(5-phospho-D-ribosylamino)pyrimidin-4(3H)-one + H2O <=> 5-Amino-6-(5'-phosphoribosylamino)uracil + Ammonia (R03459, EC 3.5.4.26). Catalysed by diaminohydroxyphosphoribosylaminopyrimidine deaminase / 5-amino-6-(5-phosphoribosylamino)uracil reductase: ribD (AELL_2546).
Step 3: 5-Amino-6-(5'-phosphoribosylamino)uracil => 5-Amino-6-(5'-phospho-D-ribitylamino)uracil. 5-Amino-6-(5'-phospho-D-ribitylamino)uracil + NADP+ <=> 5-Amino-6-(5'-phosphoribosylamino)uracil + NADPH + H+ (R03458, EC 1.1.1.193). Catalysed by diaminohydroxyphosphoribosylaminopyrimidine deaminase / 5-amino-6-(5-phosphoribosylamino)uracil reductase: ribD.
Step 4: 5-Amino-6-(5'-phospho-D-ribitylamino)uracil => 5-Amino-6-(1-D-ribitylamino)uracil. Reaction R07280. No gene is listed for this step.
Step 5: New starting compound: D-Ribulose 5-phosphate => L-3,4-Dihydroxybutan-2-one 4-phosphate. D-Ribulose 5-phosphate <=> L-3,4-Dihydroxybutan-2-one 4-phosphate + Formate (R07281, EC 4.1.99.12). Catalysed by 3,4-dihydroxy 2-butanone 4-phosphate synthase / GTP cyclohydrolase II: ribAB.
Step 6: 5-Amino-6-(1-D-ribitylamino)uracil + L-3,4-Dihydroxybutan-2-one 4-phosphate => 6,7-Dimethyl-8-(D-ribityl)lumazine. 5-Amino-6-(1-D-ribitylamino)uracil + L-3,4-Dihydroxybutan-2-one 4-phosphate <=> 6,7-Dimethyl-8-(D-ribityl)lumazine + 2 H2O + Orthophosphate (R04457, EC 2.5.1.78). Catalysed by 6,7-dimethyl-8-ribityllumazine synthase: ribH (AELL_2308).
Step 7: 6,7-Dimethyl-8-(D-ribityl)lumazine => Riboflavin. 2 6,7-Dimethyl-8-(D-ribityl)lumazine <=> Riboflavin + 5-Amino-6-(1-D-ribitylamino)uracil (R00066, EC 2.5.1.9). Catalysed by riboflavin synthase: ribE (AELL_2732).
Step 8: Riboflavin => FMN. ATP + Riboflavin <=> ADP + FMN (R00549, EC 2.7.1.26). Catalysed by riboflavin kinase / FMN adenylyltransferase: ribF (AELL_2320).
Step 9: FMN => FAD. ATP + FMN <=> Diphosphate + FAD (R00161, EC 2.7.7.2). Catalysed by riboflavin kinase / FMN adenylyltransferase: ribF.

## Cobalamin biosynthesis, cobyrinate a,c-diamide => cobalamin (module M00122, partly present)
Step 1: Cob(II)yrinate a,c diamide => Adenosyl cobyrinate a,c diamide. Reaction R12184. No gene is listed for this step.
Step 2: Adenosyl cobyrinate a,c diamide => Adenosyl cobyrinate hexaamide. Adenosyl cobyrinate a,c diamide + 4 L-Glutamine + 4 ATP + 4 H2O <=> Adenosyl cobyrinate hexaamide + 4 L-Glutamate + 4 Orthophosphate + 4 ADP (R05225, EC 6.3.5.10). Catalysed by adenosylcobyric acid synthase: cbiP (AELL_2631).
Step 3: Adenosyl cobyrinate hexaamide => Adenosyl cobinamide. ATP + Adenosyl cobyrinate hexaamide + (R)-1-Aminopropan-2-ol <=> ADP + Orthophosphate + Adenosyl cobinamide (R07302, EC 6.3.1.10). Catalysed by adenosylcobinamide-phosphate synthase: cbiB (AELL_2629).
Step 4: Adenosyl cobinamide => Adenosyl cobinamide phosphate. Adenosyl cobinamide + ATP <=> Adenosyl cobinamide phosphate + ADP (R05221, EC 2.7.1.156). Catalysed by adenosylcobinamide kinase / adenosylcobinamide-phosphate guanylyltransferase: cobU (AELL_2638). Alternatively: Adenosyl cobinamide + GTP <=> Adenosyl cobinamide phosphate + GDP (R06558, EC 2.7.1.156). Catalysed by adenosylcobinamide kinase / adenosylcobinamide-phosphate guanylyltransferase: cobU.
  Alternative to steps 3-4: Adenosyl cobyrinate hexaamide => Adenosyl cobinamide phosphate. Adenosyl cobyrinate hexaamide + D-1-Aminopropan-2-ol O-phosphate + ATP <=> Adenosyl cobinamide phosphate + ADP + Orthophosphate (R06529, EC 6.3.1.10). Catalysed by adenosylcobinamide-phosphate synthase: cbiB.
Step 5: Adenosyl cobinamide phosphate => Adenosine-GDP-cobinamide. Adenosyl cobinamide phosphate + GTP <=> Adenosine-GDP-cobinamide + Diphosphate (R05222, EC 2.7.7.62). Catalysed by adenosylcobinamide kinase / adenosylcobinamide-phosphate guanylyltransferase: cobU.
Step 6: New starting compound: Dimethylbenzimidazole => N1-(5-Phospho-alpha-D-ribosyl)-5,6-dimethylbenzimidazole. Reaction R04148. No gene is listed for this step.
Step 7: N1-(5-Phospho-alpha-D-ribosyl)-5,6-dimethylbenzimidazole => alpha-Ribazole. Reaction R04594. No gene is listed for this step.
Step 8: Adenosine-GDP-cobinamide + alpha-Ribazole => Cobamide coenzyme. Cobamide coenzyme + GMP <=> Adenosine-GDP-cobinamide + alpha-Ribazole (R05223, EC 2.7.8.26). Catalysed by adenosylcobinamide-GDP ribazoletransferase: cobS (AELL_2637).

## De novo pyrimidine biosynthesis, glutamine (+ PRPP) => UMP (module M00051, partly present)
Step 1: L-Glutamine => Carbamoyl phosphate. 2 ATP + L-Glutamine + HCO3- + H2O <=> 2 ADP + Orthophosphate + L-Glutamate + Carbamoyl phosphate (R00575, EC 6.3.5.5). Catalysed by carbamoyl-phosphate synthase large subunit: carB (AELL_1161); carbamoyl-phosphate synthase small subunit: carA (AELL_0167).
Step 2: Carbamoyl phosphate => N-Carbamoyl-L-aspartate. Carbamoyl phosphate + L-Aspartate <=> Orthophosphate + N-Carbamoyl-L-aspartate (R01397, EC 2.1.3.2). Catalysed by aspartate carbamoyltransferase catalytic subunit: pyrB (AELL_0410).
Step 3: N-Carbamoyl-L-aspartate => (S)-Dihydroorotate. (S)-Dihydroorotate + H2O <=> N-Carbamoyl-L-aspartate (R01993, EC 3.5.2.3). Catalysed by dihydroorotase: pyrC (AELL_0347).
Step 4: (S)-Dihydroorotate => Orotate. (S)-Dihydroorotate + Quinone <=> Orotate + Hydroquinone (R01868, EC 1.3.5.2). Catalysed by dihydroorotate dehydrogenase: pyrD (AELL_1019).
Step 5: Orotate + 5-Phospho-alpha-D-ribose 1-diphosphate => Orotidine 5'-phosphate. Orotidine 5'-phosphate + Diphosphate <=> Orotate + 5-Phospho-alpha-D-ribose 1-diphosphate (R01870, EC 2.4.2.10). Catalysed by orotate phosphoribosyltransferase: pyrE (AELL_2774).
Step 6: Orotidine 5'-phosphate => UMP. Orotidine 5'-phosphate <=> UMP + CO2 (R00965, EC 4.1.1.23). Catalysed by orotidine-5'-phosphate decarboxylase: pyrF (AELL_2306).

## Thiamine biosynthesis, prokaryotes, AIR (+ DXP/tyrosine) => TMP/TPP (module M00127, partly present)
Step 1: Sulfur-carrier protein => Adenylyl-[sulfur-carrier protein]. Reaction R07459. No gene is listed for this step.
Step 2: Adenylyl-[sulfur-carrier protein] => Thiocarboxy-[sulfur-carrier protein]. [Enzyme]-S-sulfanylcysteine + Adenylyl-[sulfur-carrier protein] + Reduced acceptor <=> AMP + Thiocarboxy-[sulfur-carrier protein] + [Enzyme]-cysteine + Acceptor (R07461, EC 2.8.1.4). Catalysed by tRNA uracil 4-sulfurtransferase: thiI (AELL_1790).
Step 3: New starting compound: L-Tyrosine => Iminoglycine. Reaction R10246. No gene is listed for this step.
Step 4: 1-Deoxy-D-xylulose 5-phosphate + Iminoglycine + Thiocarboxy-[sulfur-carrier protein] => 2-[(2R,5Z)-2-Carboxy-4-methylthiazol-5(2H)-ylidene]ethyl phosphate. 1-Deoxy-D-xylulose 5-phosphate + Iminoglycine + Thiocarboxy-[sulfur-carrier protein] <=> 2-[(2R,5Z)-2-Carboxy-4-methylthiazol-5(2H)-ylidene]ethyl phosphate + Sulfur-carrier protein + 2 H2O (R10247, EC 2.8.1.10). Catalysed by thiazole synthase: thiG (AELL_0252).
Step 5: 2-[(2R,5Z)-2-Carboxy-4-methylthiazol-5(2H)-ylidene]ethyl phosphate => 2-(2-Carboxy-4-methylthiazol-5-yl)ethyl phosphate. Reaction R09977. No gene is listed for this step.
Step 6: New starting compound: Aminoimidazole ribotide => 4-Amino-2-methyl-5-(phosphooxymethyl)pyrimidine. Aminoimidazole ribotide + S-Adenosyl-L-methionine <=> 4-Amino-2-methyl-5-(phosphooxymethyl)pyrimidine + 5'-Deoxyadenosine + L-Methionine + Formate + CO (R03472, EC 4.1.99.17). Catalysed by phosphomethylpyrimidine synthase: thiC (AELL_0173).
Step 7: 4-Amino-2-methyl-5-(phosphooxymethyl)pyrimidine => 4-Amino-5-hydroxymethyl-2-methylpyrimidine diphosphate. Reaction R04509. No gene is listed for this step.
Step 8: 4-Amino-5-hydroxymethyl-2-methylpyrimidine diphosphate + 2-(2-Carboxy-4-methylthiazol-5-yl)ethyl phosphate => Thiamin monophosphate. 4-Amino-5-hydroxymethyl-2-methylpyrimidine diphosphate + 2-(2-Carboxy-4-methylthiazol-5-yl)ethyl phosphate <=> Thiamin monophosphate + Diphosphate + CO2 (R10712, EC 2.5.1.3). Catalysed by thiamine-phosphate pyrophosphorylase: thiE (AELL_0604), AELL_2520.
Step 9: Thiamin monophosphate => Thiamin diphosphate. ATP + Thiamin monophosphate <=> ADP + Thiamin diphosphate (R00617, EC 2.7.4.16). Catalysed by thiamine-monophosphate kinase: thiL (AELL_0888).

## Pantothenate biosynthesis, valine/L-aspartate => pantothenate (module M00119, partly present)
Step 1: L-Valine <=> 3-Methyl-2-oxobutanoic acid. L-Valine + 2-Oxoglutarate <=> 3-Methyl-2-oxobutanoic acid + L-Glutamate (R01214, EC 2.6.1.42). Catalysed by branched-chain amino acid aminotransferase: ilvE (AELL_0179).
Step 2: 3-Methyl-2-oxobutanoic acid => 2-Dehydropantoate. 5,10-Methylenetetrahydrofolate + 3-Methyl-2-oxobutanoic acid + H2O <=> Tetrahydrofolate + 2-Dehydropantoate (R01226, EC 2.1.2.11). Catalysed by 3-methyl-2-oxobutanoate hydroxymethyltransferase: panB (AELL_2170).
Step 3: 2-Dehydropantoate => (R)-Pantoate. Reaction R02472. No gene is listed for this step.
Step 4: New starting compound: L-Aspartate => beta-Alanine. L-Aspartate <=> beta-Alanine + CO2 (R00489, EC 4.1.1.11). Catalysed by aspartate 1-decarboxylase: panD (AELL_0570).
Step 5: (R)-Pantoate + beta-Alanine => Pantothenate. ATP + (R)-Pantoate + beta-Alanine <=> AMP + Diphosphate + Pantothenate (R02473, EC 6.3.2.1). Catalysed by pantoate--beta-alanine ligase: panC (AELL_0363).

## Pyridoxal phosphate biosynthesis, erythrose-4P => pyridoxal-P (module M00124, partly present)
Step 1: D-Erythrose 4-phosphate <=> 4-Phospho-D-erythronate. Reaction R01825. No gene is listed for this step.
Step 2: 4-Phospho-D-erythronate <=> 2-Oxo-3-hydroxy-4-phosphobutanoate. Reaction R04210. No gene is listed for this step.
Step 3: 2-Oxo-3-hydroxy-4-phosphobutanoate <=> O-Phospho-4-hydroxy-L-threonine. Reaction R05085. No gene is listed for this step.
Step 4: O-Phospho-4-hydroxy-L-threonine => 2-Amino-3-oxo-4-phosphonooxybutyrate. O-Phospho-4-hydroxy-L-threonine + NAD+ <=> 2-Amino-3-oxo-4-phosphonooxybutyrate + NADH + H+ (R05681, EC 1.1.1.262). Catalysed by 4-hydroxythreonine-4-phosphate dehydrogenase: pdxA (AELL_0830).
Step 5: 2-Amino-3-oxo-4-phosphonooxybutyrate => 3-Amino-2-oxopropyl phosphate. 2-Amino-3-oxo-4-phosphonooxybutyrate <=> 3-Amino-2-oxopropyl phosphate + CO2 (R07406, EC 1.1.1.262). Catalysed by 4-hydroxythreonine-4-phosphate dehydrogenase: pdxA.
Step 6: 3-Amino-2-oxopropyl phosphate => Pyridoxine phosphate. 3-Amino-2-oxopropyl phosphate + 1-Deoxy-D-xylulose 5-phosphate <=> Pyridoxine phosphate + Orthophosphate + 2 H2O (R05838, EC 2.6.99.2). Catalysed by pyridoxine 5-phosphate synthase: pdxJ (AELL_0831).
Step 7: Pyridoxine phosphate => Pyridoxal phosphate. Pyridoxine phosphate + Oxygen <=> Hydrogen peroxide + Pyridoxal phosphate (R00278, EC 1.4.3.5). Catalysed by pyridoxamine 5'-phosphate oxidase: pdxH (AELL_1918).

## C1-unit interconversion, prokaryotes (module M00140, partly present)
Step 1: Tetrahydrofolate => 5,10-Methylenetetrahydrofolate. 5,10-Methylenetetrahydrofolate + Glycine + H2O <=> Tetrahydrofolate + L-Serine (R00945, EC 2.1.2.1). Catalysed by glycine hydroxymethyltransferase: glyA1 (AELL_0834), glyA2 (AELL_1848).
Step 2: 5,10-Methylenetetrahydrofolate <=> 5,10-Methenyltetrahydrofolate. 5,10-Methylenetetrahydrofolate + NADP+ <=> 5,10-Methenyltetrahydrofolate + NADPH (R01220, EC 1.5.1.5). Catalysed by methylenetetrahydrofolate dehydrogenase (NADP+) / methenyltetrahydrofolate cyclohydrolase: folD (AELL_0818).
Step 3: 5,10-Methenyltetrahydrofolate <=> 10-Formyltetrahydrofolate. 5,10-Methenyltetrahydrofolate + H2O <=> 10-Formyltetrahydrofolate + H+ (R01655, EC 3.5.4.9). Catalysed by methylenetetrahydrofolate dehydrogenase (NADP+) / methenyltetrahydrofolate cyclohydrolase: folD.
Step 4: 10-Formyltetrahydrofolate => Tetrahydrofolate. Reaction R00943. No gene is listed for this step.

## Further reactions
  Uroporphyrinogen III => Precorrin 2. 2 S-Adenosyl-L-methionine + Uroporphyrinogen III <=> 2 S-Adenosyl-L-homocysteine + Precorrin 2 (R03194, EC 2.1.1.107). Catalysed by uroporphyrin-III C-methyltransferase: cysG1 (AELL_0494), cysG2 (AELL_1291).
  Cobyrinate => Cob(II)yrinate a,c diamide. Cobyrinate + 2 L-Glutamine + 2 ATP + 2 H2O <=> Cob(II)yrinate a,c diamide + 2 L-Glutamate + 2 ADP + 2 Orthophosphate (R05815, EC 6.3.5.11). Catalysed by cobyrinic acid a,c-diamide synthase: cbiA (AELL_1381).
  Hydrogenobyrinate => Hydrogenobyrinate a,c diamide. Hydrogenobyrinate + 2 L-Glutamine + 2 ATP + 2 H2O <=> Hydrogenobyrinate a,c diamide + 2 Orthophosphate + 2 L-Glutamate + 2 ADP (R05224, EC 6.3.5.9). Catalysed by cobyrinic acid a,c-diamide synthase: cbiA.
  Hydrogenobyrinate a,c diamide => Cob(II)yrinate a,c diamide. Hydrogenobyrinate a,c diamide + Cobalt ion + ATP + H2O <=> Cob(II)yrinate a,c diamide + Orthophosphate + ADP + H+ (R05227, EC 6.6.1.2). Catalysed by cobaltochelatase CobN: AELL_1961.
  Demethylmenaquinol => Menaquinol. Demethylmenaquinol + S-Adenosyl-L-methionine <=> Menaquinol + S-Adenosyl-L-homocysteine (R09736, EC 2.1.1.163). Catalysed by demethylmenaquinone methyltransferase / 2-methoxy-6-polyprenyl-1,4-benzoquinol methylase: ubiE (AELL_0564).
  4-Hydroxybenzoate + all-trans-Polyprenyl diphosphate => 4-Hydroxy-3-polyprenylbenzoate. all-trans-Polyprenyl diphosphate + 4-Hydroxybenzoate <=> 4-Hydroxy-3-polyprenylbenzoate + Diphosphate (R05000, EC 2.5.1.39). Catalysed by 4-hydroxybenzoate polyprenyltransferase: ubiA (AELL_0133).
  4-Hydroxy-3-polyprenylbenzoate => 2-Polyprenylphenol. 2-Polyprenylphenol + CO2 <=> 4-Hydroxy-3-polyprenylbenzoate (R04985, EC 4.1.1.98). Catalysed by 4-hydroxy-3-polyprenylbenzoate decarboxylase: menA (AELL_0467); flavin prenyltransferase: ubiX (AELL_1112).
  2-Methoxy-6-all-trans-polyprenyl-1,4-benzoquinol => 5-Methoxy-2-methyl-3-(all-trans-polyprenyl)benzene-1,4-diol. S-Adenosyl-L-methionine + 2-Methoxy-6-all-trans-polyprenyl-1,4-benzoquinol <=> S-Adenosyl-L-homocysteine + 5-Methoxy-2-methyl-3-(all-trans-polyprenyl)benzene-1,4-diol (R09737, EC 2.1.1.201). Catalysed by demethylmenaquinone methyltransferase / 2-methoxy-6-polyprenyl-1,4-benzoquinol methylase: ubiE.
  Coproporphyrin III => Fe-coproporphyrin III. Fe-coproporphyrin III + 2 H+ <=> Coproporphyrin III + Fe2+ (R11329, EC 4.99.1.9). Catalysed by protoporphyrin/coproporphyrin ferrochelatase: hemH1, hemH2.
  7,8-Dihydroneopterin => 6-(Hydroxymethyl)-7,8-dihydropterin. 7,8-Dihydroneopterin <=> Glycolaldehyde + 6-(Hydroxymethyl)-7,8-dihydropterin (R03504, EC 4.1.2.25). Catalysed by 7,8-dihydroneopterin aldolase/epimerase/oxygenase: folB (AELL_2559).
  6-(Hydroxymethyl)-7,8-dihydropterin => Dihydropteroate. 6-(Hydroxymethyl)-7,8-dihydropterin + 4-Aminobenzoate <=> Dihydropteroate + H2O (R03066, EC 2.5.1.15). Catalysed by dihydropteroate synthase: folP (AELL_1477).
  6-Hydroxymethyl-7,8-dihydropterin diphosphate => Dihydropteroate. 6-Hydroxymethyl-7,8-dihydropterin diphosphate + 4-Aminobenzoate <=> Diphosphate + Dihydropteroate (R03067, EC 2.5.1.15). Catalysed by dihydropteroate synthase: folP.
  Dihydropteroate => Dihydrofolate. ATP + Dihydropteroate + L-Glutamate <=> ADP + Orthophosphate + Dihydrofolate (R02237, EC 6.3.2.12, 6.3.2.17). Catalysed by dihydrofolate synthase / folylpolyglutamate synthase: folC (AELL_0540).
  D-Glucose 1-phosphate => UDP-glucose. UTP + D-Glucose 1-phosphate <=> Diphosphate + UDP-glucose (R00289, EC 2.7.7.9). Catalysed by UTP--glucose-1-phosphate uridylyltransferase: galU (AELL_0974).
  6-Amino-6-deoxyfutalosine => Futalosine. 6-Amino-6-deoxyfutalosine + H2O <=> Futalosine + Ammonia (R10695, EC 3.5.4.40). Catalysed by aminodeoxyfutalosine deaminase: AELL_0642.
  8-Amino-7-(carboxyamino)nonanoate => Dethiobiotin. 8-Amino-7-(carboxyamino)nonanoate + ATP <=> Dethiobiotin + ADP + Orthophosphate (R12934, EC 6.3.3.3). Catalysed by dethiobiotin synthetase: bioD.
  Chorismate => 4-Amino-4-deoxychorismate. Chorismate + L-Glutamine <=> 4-Amino-4-deoxychorismate + L-Glutamate (R01716, EC 2.6.1.85). Catalysed by para-aminobenzoate synthetase component I: pabB (AELL_0411).
  4-Amino-4-deoxychorismate => 4-Aminobenzoate. 4-Amino-4-deoxychorismate <=> 4-Aminobenzoate + Pyruvate (R05553, EC 4.1.3.38). Catalysed by 4-amino-4-deoxychorismate lyase: AELL_0412.
  GTP => 7,8-Dihydroneopterin 3'-triphosphate. GTP + H2O <=> 7,8-Dihydroneopterin 3'-triphosphate + Formate (R00424, EC 3.5.4.16). Catalysed by GTP cyclohydrolase IA: folE (AELL_2037); GTP cyclohydrolase I: AELL_2392.
  7,8-Dihydroneopterin 3'-triphosphate => 6-Pyruvoyltetrahydropterin. 7,8-Dihydroneopterin 3'-triphosphate <=> 6-Pyruvoyltetrahydropterin + Triphosphate (R04286, EC 4.2.3.12). Catalysed by 6-pyruvoyltetrahydropterin/6-carboxytetrahydropterin synthase: queD (AELL_2532).
  4-Methyl-5-(2-phosphooxyethyl)thiazole + 4-Amino-5-hydroxymethyl-2-methylpyrimidine diphosphate => Thiamin monophosphate. 4-Amino-5-hydroxymethyl-2-methylpyrimidine diphosphate + 4-Methyl-5-(2-phosphooxyethyl)thiazole <=> Diphosphate + Thiamin monophosphate (R03223, EC 2.5.1.3). Catalysed by thiamine-phosphate pyrophosphorylase: thiE, AELL_2520.
  NAD+ => NADP+. ATP + NAD+ <=> ADP + NADP+ (R00104, EC 2.7.1.23). Catalysed by NAD+ kinase: ppnK (AELL_2400).
  Tetrahydrofolate <=> THF-L-glutamate. ATP + Tetrahydrofolate + L-Glutamate <=> ADP + Orthophosphate + THF-L-glutamate (R00942, EC 6.3.2.17). Catalysed by dihydrofolate synthase / folylpolyglutamate synthase: folC.
  L-Methionine => S-Adenosyl-L-methionine. Orthophosphate + Diphosphate + S-Adenosyl-L-methionine <=> ATP + L-Methionine + H2O (R00177, EC 2.5.1.6). Catalysed by S-adenosylmethionine synthetase: metK (AELL_0602).
  L-Cysteine => [Enzyme]-S-sulfanylcysteine. [Enzyme]-cysteine + L-Cysteine <=> [Enzyme]-S-sulfanylcysteine + L-Alanine (R07460, EC 2.8.1.7). Catalysed by cysteine desulfurase: iscS (AELL_0775), AELL_1867, AELL_1874.
  Reduced FMN => Dimethylbenzimidazole. Reduced FMN + Oxygen <=> Dimethylbenzimidazole + D-Erythrose 4-phosphate + H2O (R09083, EC 1.13.11.79). Catalysed by 5,6-dimethylbenzimidazole synthase: bluB (AELL_0098).
  THF-polyglutamate <=> THF-polyglutamate. ATP + THF-polyglutamate(n) + L-Glutamate <=> ADP + Orthophosphate + THF-polyglutamate(n+1) (R04241, EC 6.3.2.17). Catalysed by dihydrofolate synthase / folylpolyglutamate synthase: folC.

## Other genes on the map
  folK (AELL_0639): 6-hydroxymethyl-7,8-dihydropterin pyrophosphokinase [K00950; EC 2.7.6.3]

## Modules complete in this genome
  Adenine ribonucleotide biosynthesis, IMP => ADP,ATP (M00049)
  Pyrimidine ribonucleotide biosynthesis, UMP => UDP/UTP,CDP/CTP (M00052)
  NAD biosynthesis, aspartate => quinolinate => NAD (M00115)
  Coenzyme A biosynthesis, pantothenate => CoA (M00120)
  Heme biosynthesis, plants and bacteria, glutamate => heme (M00121)
  Biotin biosynthesis, pimeloyl-ACP/CoA => biotin (M00123)
  Molybdenum cofactor biosynthesis, GTP => molybdenum cofactor (M00880)
  Menaquinone biosynthesis, modified futalosine pathway (M00931)
